Urea cycle in Stenotrophomonas maltophilia RR 10
Subsystem of AGORA2 Stenotrophomonas maltophilia RR 10, a genome-scale metabolic model of Stenotrophomonas maltophilia RR 10, version 2.01. It holds 9 reactions and 21 genes.

1. N-acetylglutamate synthase, EC 2.3.1.1
   Acetyl-CoA + L-glutamate -> N-acetyl-L-glutamate(2-) + CoA + H+  (cytosol)
   Genes: STMAL_RS0104470 or STMAL_RS0102970

2. Acetylornithine deacetylase, reversible, EC 3.5.1.14, 3.5.1.16
   N(2)-acetyl-L-ornithine + H2O <-> Acetate + Ornithine  (cytosol)
   Genes: (STMAL_RS0102980 or WP_010486641.1_B or STMAL_RS0104480 or WP_010486641.1_A) or (WP_019336951.1_B or STMAL_RS0107040 or WP_019336951.1_A)

3. L Citrulline N5 carbamoyldihydrolase
   L-citrulline + H2O + 2 H+ <-> CO2 + Ammonium + Ornithine  (cytosol)
   Genes: WP_019338492.1 or STMAL_RS0117530

4. Glycine Amidinotransferase, Cytosolic, EC 2.1.4.1
   L-arginine + Glycine <-> guanidinoacetic acid + Ornithine  (cytosol)
   Genes: STMAL_RS0106500 or WP_019337034.1

5. Ornithine Decarboxylase, EC 4.1.1.17
   H+ + Ornithine -> CO2 + Putrescine  (cytosol)
   Genes: STMAL_RS0106920

6. Spermidine Synthase, EC 2.5.1.16
   S-Adenosylmethioninamine + Putrescine -> 5-Methylthioadenosine + H+ + Spermidine  (cytosol)
   Genes: WP_019336296.1 or STMAL_RS0100400

7. N-acetyl-g-glutamyl-phosphate reductase, EC 1.2.1.38
   2-acetamido-5-oxopentanoate + NADP+ + phosphate <-> N-acetyl-L-gamma-glutamyl phosphate(3-) + H+ + NADPH  (cytosol)
   Genes: STMAL_RS0104465 or WP_019336647.1_A or STMAL_RS0102965 or WP_019336647.1_B

8. Arginase, EC 3.5.3.1
   L-arginine + H2O -> Ornithine + Urea  (cytosol)
   Genes: WP_019337287.1

9. L-Glutamate 5-Semialdehyde Dehydratase (Spontaneous)
   L-Glutamate 5-semialdehyde -> 1-Pyrroline-5-carboxylate + H2O + H+  (cytosol)